One subsystem of AGORA2 Enterococcus durans FB129 CNAB 4, a genome-scale metabolic model of Enterococcus durans FB129 CNAB 4, version 2.01: 4 reactions and 5 genes.

- L-cysteinylglycine + H2O -> L-cysteine + Glycine in the cytosol. Alanyl Aminopeptidase (Cys-Gly) (EC 3.4.11.1, 3.4.11.2, 3.4.11.23, 3.4.13.-, 3.4.13.18), encoded by HMPREF9307_RS05695 or HMPREF9307_RS05935 or HMPREF9307_RS06620.
- ATP + L-cysteine + L-glutamate -> ADP + gamma-L-Glutamyl-L-cysteine + H+ + phosphate in the cytosol. Gamma-Glutamylcysteine Synthetase (EC 6.3.2.2), encoded by HMPREF9307_RS12205.
- ATP + gamma-L-Glutamyl-L-cysteine + Glycine -> ADP + Reduced glutathione + H+ + phosphate in the cytosol. Glutathione Synthetase (EC 6.3.2.3), encoded by HMPREF9307_RS12205.
- 2 Reduced glutathione + NADP+ <-> Oxidized glutathione + H+ + NADPH in the cytosol. glutathione disulfide reductase (EC 1.8.1.7), encoded by HMPREF9307_RS15480.

Genes: HMPREF9307_RS05695, HMPREF9307_RS05935, HMPREF9307_RS06620, HMPREF9307_RS12205, HMPREF9307_RS15480

Subsystem: Glutathione metabolism